Mergem of draft translated to metanetx (mergem v1.1.0) (natJimenez/eukaryo_methods): zymosterol biosynthesis
Organism: an organism or community that the file does not name
5 reactions and 8 genes.
The model file names no subsystems; reactions are grouped by the subsystem or pathway that their identifiers have in BiGG, VMH, KEGG or MetaCyc, so a group may be only a fragment of its pathway.

1. 14-demethyllanosterol Δ14 reductase
   4,4-dimethyl-5-α-cholesta-8,14,24-trien-3-β-ol + NADPH + H+ -> 14-demethyllanosterol + NADP+  (cytosol)
   Genes: gp_EGV__NINE____TWO____FIVE____ZERO____ZERO______FOUR____SIX______ONE__ or gp_EGW__ONE____TWO____TWO____FIVE____ZERO______FOUR____SIX______ONE__

2. 4α-carboxy-4β-methyl-5α-cholesta-8,24-dien-3β-ol 3-dehydrogenase (decarboxylating)
   4α-carboxy-4β-methyl-5α-cholesta-8,24-dien-3β-ol + NAD(P)+ -> 3-dehydro-4-methylzymosterol + NAD(P)H + CO2  (cytosol)
   Genes: gp_EGW__ZERO____THREE____EIGHT____SEVEN____THREE______FOUR____SIX______ONE__ or gp_EGV__NINE____FOUR____ONE____THREE____NINE______FOUR____SIX______ONE__ or gp_EGW__ZERO____FIVE____ZERO____NINE____ONE______FOUR____SIX______ONE__

3. 3-keto sterol reductase
   H+ + 3-dehydro-4-methylzymosterol + NADPH -> 4α-methyl-5α-cholesta-8,24-dien-3β-ol + NADP+  (cytosol)
   Genes: gp_EGW__ONE____TWO____FIVE____EIGHT____EIGHT______FOUR____SIX______ONE__ or gp_EGV__NINE____NINE____FOUR____SEVEN____SIX______FOUR____SIX______ONE__ or gp_EGW__ZERO____SIX____ONE____SIX____SEVEN______FOUR____SIX______ONE__

4. 4α-carboxy-5α-cholesta-8,24-dien-3β-ol:NAD(P)+ 3-dehydrogenase (decarboxylating)
   4α-carboxy-5α-cholesta-8,24-dien-3β-ol + NAD(P)+ -> zymosterone + NAD(P)H + CO2  (cytosol)
   Genes: gp_EGW__ZERO____THREE____EIGHT____SEVEN____THREE______FOUR____SIX______ONE__ or gp_EGV__NINE____FOUR____ONE____THREE____NINE______FOUR____SIX______ONE__ or gp_EGW__ZERO____FIVE____ZERO____NINE____ONE______FOUR____SIX______ONE__

5. zymosterol 3-dehydrogenase
   H+ + zymosterone + NADPH -> zymosterol + NADP+  (cytosol)
   Genes: gp_EGW__ONE____TWO____FIVE____EIGHT____EIGHT______FOUR____SIX______ONE__ or gp_EGV__NINE____NINE____FOUR____SEVEN____SIX______FOUR____SIX______ONE__ or gp_EGW__ZERO____SIX____ONE____SIX____SEVEN______FOUR____SIX______ONE__